A KEGG organism pathway
Organism: Pseudoalteromonas sp. APM04 (Prokaryotes > Bacteria > other Gammaproteobacteria > Pseudoalteromonas)
Genes are placed on KEGG's reference pathway by orthology. The organism may not use every step.
Only part of this genome's gene assignments is listed here.

Reaction sequence 1 (genes listed for only part of it):
1. Glycine + Lipoylprotein => [Protein]-S8-aminomethyldihydrolipoyllysine + CO2. Reaction R03425.
2. [Protein]-S8-aminomethyldihydrolipoyllysine + Tetrahydrofolate <=> Dihydrolipoylprotein + 5,10-Methylenetetrahydrofolate + Ammonia (R04125, EC 2.1.2.10). Catalysed by glycine cleavage system T protein (aminomethyltransferase): gcvT (MTP24_03045).
3. Dihydrolipoylprotein => Lipoylprotein. Dihydrolipoylprotein + NAD+ <=> Lipoylprotein + NADH + H+ (R03815, EC 1.8.1.4). Catalysed by dihydrolipoyl dehydrogenase: lpdA (MTP24_13845).
4. From the substrate of step 2: Glycine + Tetrahydrofolate => Ammonia + 5,10-Methylenetetrahydrofolate. Glycine + Tetrahydrofolate + NAD+ <=> 5,10-Methylenetetrahydrofolate + Ammonia + CO2 + NADH + H+ (R01221, EC 1.4.1.27). Catalysed by dihydrolipoyl dehydrogenase: lpdA; glycine cleavage system T protein (aminomethyltransferase): gcvT; glycine cleavage system H protein: gcvH (MTP24_03050).

Further reactions:
- L-Aspartate => 4-Phospho-L-aspartate. ATP + L-Aspartate <=> ADP + 4-Phospho-L-aspartate (R00480, EC 2.7.2.4). Catalysed by bifunctional aspartokinase / homoserine dehydrogenase 1: thrA (MTP24_12635).
- L-Aspartate 4-semialdehyde <=> L-Homoserine. L-Homoserine + NAD+ <=> L-Aspartate 4-semialdehyde + NADH + H+ (R01773, EC 1.1.1.3). Catalysed by bifunctional aspartokinase / homoserine dehydrogenase 1: thrA.
- L-Aspartate 4-semialdehyde <=> L-Homoserine. L-Homoserine + NADP+ <=> L-Aspartate 4-semialdehyde + NADPH + H+ (R01775, EC 1.1.1.3). Catalysed by bifunctional aspartokinase / homoserine dehydrogenase 1: thrA.
- L-Serine => Pyruvate. L-Serine <=> Pyruvate + Ammonia (R00220, EC 4.3.1.19). Catalysed by threonine dehydratase: ilvA (MTP24_01595).
- L-Threonine => 2-Oxobutanoate. L-Threonine <=> 2-Oxobutanoate + Ammonia (R00996, EC 4.3.1.19). Catalysed by threonine dehydratase: ilvA.
- L-Threonine => L-2-Amino-3-oxobutanoic acid. L-Threonine + NAD+ <=> L-2-Amino-3-oxobutanoic acid + NADH + H+ (R01465, EC 1.1.1.103). Catalysed by threonine 3-dehydrogenase: tdh (MTP24_12405).

This pathway is Glycine, serine and threonine metabolism - Pseudoalteromonas sp. APM04.
KEGG pathway psad00260
Class: Metabolism > Amino acid metabolism
